Pathway: Biosynthesis of secondary metabolites - Lycium barbarum (goji berry) (part 4 of 6)
KEGG pathway lbb01110
Organism: Lycium barbarum (goji berry) (Eukaryotes > Plants > Eudicots > Nightshade family)
Derived from the reference map by orthology, which does not show that the pathway is active here.

[Further reactions]
L-Aspartate <=> Oxaloacetate. L-Aspartate + 2-Oxoglutarate <=> Oxaloacetate + L-Glutamate (R00355, EC 2.6.1.1). Catalysed by aspartate aminotransferase, chloroplastic: 132636128; aspartate aminotransferase, cytoplasmic: 132603398, 132635654; aspartate aminotransferase, mitochondrial: 132606747, 132617837.
Oxaloacetate <=> Phosphoenolpyruvate. ATP + Oxaloacetate <=> ADP + Phosphoenolpyruvate + CO2 (R00341, EC 4.1.1.49). Catalysed by phosphoenolpyruvate carboxykinase (ATP): 132602517, 132627678.
Pyruvate <=> Phosphoenolpyruvate. ATP + Pyruvate <=> ADP + Phosphoenolpyruvate (R00200, EC 2.7.1.40). Catalysed by pyruvate kinase: 132598913, 132607154, 132610726, 132614070, 132621073, 132626504, 132629927, 132632006, 132635259, 132639591.
Pyruvate <=> Acetyl-CoA. Pyruvate + CoA + NAD+ <=> Acetyl-CoA + CO2 + NADH + H+ (R00209, EC 1.2.1.104). Catalysed by pyruvate dehydrogenase E1 component subunit alpha: 132613769, 132620487, 132641440; pyruvate dehydrogenase E1 component subunit beta: 132602512, 132602959, 132609209, 132632308, 132641321; dihydrolipoyl dehydrogenase: 132598429, 132604479, 132640319, 132640331; pyruvate dehydrogenase E2 component (dihydrolipoyllysine-residue acetyltransferase): 132602813, 132616197, 132616672, 132627124, 132641793.
Phenylacetothiohydroximate <=> Benzyl-desulfoglucosinolate. UDP-glucose + Phenylacetothiohydroximate <=> UDP + Desulfoglucotropeolin (R03213, EC 2.4.1.195). Catalysed by N-hydroxythioamide S-beta-glucosyltransferase: 132641414, 132641416.
Caffeate <=> Caffeoyl-CoA. ATP + Caffeate + CoA <=> AMP + Diphosphate + Caffeoyl-CoA (R01943, EC 6.2.1.12). Catalysed by 4-coumarate--CoA ligase: 132599227, 132600449, 132602796, 132603613, 132616475, 132616477, 132621398, 132632245, 132632506, 132633116, 132635382, 132635383.
Caffeate <=> Ferulate. S-Adenosyl-L-methionine + Caffeate <=> S-Adenosyl-L-homocysteine + Ferulate (R03366, EC 2.1.1.68). Catalysed by caffeic acid 3-O-methyltransferase / acetylserotonin O-methyltransferase / flavone 3'-O-methyltransferase: 132604937, 132607228, 132626646, 132626663, 132631985, 132632002, 132632190.
Ferulate <=> Feruloyl-CoA. ATP + Ferulate + CoA <=> AMP + Diphosphate + Feruloyl-CoA (R02194, EC 6.2.1.12). Catalysed by 4-coumarate--CoA ligase: 132599227, 132600449, 132602796, 132603613, 132616475, 132616477, 132621398, 132632245, 132632506, 132633116, 132635382, 132635383.
4-Hydroxy-3-methoxy-benzaldehyde <=> Vanillylamine. 4-Hydroxy-3-methoxy-benzaldehyde + L-Alanine <=> Vanillylamine + Pyruvate (R12622, EC 2.6.1.119). Catalysed by vanillin aminotransferase: 132636719.
(6E)-8-Methylnon-6-enoyl-CoA + Vanillylamine <=> Capsaicin. (6E)-8-Methylnon-6-enoyl-CoA + Vanillylamine <=> Capsaicin + CoA (R12626, EC 2.3.2.35). Catalysed by capsaicin synthase: 132605491, 132608352, 132621414, 132642122.
5-Hydroxyferuloyl-CoA <=> 5-Hydroxyconiferaldehyde. 5-Hydroxyferuloyl-CoA + NADPH + H+ <=> 5-Hydroxyconiferaldehyde + CoA + NADP+ (R06569, EC 1.2.1.44). Catalysed by cinnamoyl-CoA reductase: 132598990, 132633020.
5-Hydroxyconiferaldehyde <=> 5-Hydroxyconiferyl alcohol. 5-Hydroxyconiferaldehyde + NADPH + H+ <=> 5-Hydroxyconiferyl alcohol + NADP+ (R06570, EC 1.1.1.195). Catalysed by cinnamyl-alcohol dehydrogenase: 132598991, 132599702, 132603781, 132606273, 132607928, 132611392, 132623891; cinnamyl-alcohol dehydrogenase: 132605897, 132605901, 132621737, 132621927, 132623194, 132624716, 132631554.
5-Hydroxyconiferyl alcohol <=> Sinapyl alcohol. 5-Hydroxyconiferyl alcohol + S-Adenosyl-L-methionine <=> Sinapyl alcohol + S-Adenosyl-L-homocysteine (R06577, EC 2.1.1.68). Catalysed by caffeic acid 3-O-methyltransferase / acetylserotonin O-methyltransferase / flavone 3'-O-methyltransferase: 132604937, 132607228, 132626646, 132626663, 132631985, 132632002, 132632190.
Sinapyl alcohol <=> Syringyl lignin (R03919, EC 1.11.1.7). Catalysed by peroxidase: 132598757, 132598775, 132598776, 132599058, 132600102, 132600178, 132602573, 132603371, 132603905, 132604169, 132604291, 132605282, 132605288, 132605290, 132605292, 132605407, 132606400, 132606754, 132607525, 132611401, 132611416, 132612284, 132613127, 132614121, 132614378, 132614412, 132614498, 132614591, 132614799, 132615615, 132615682, 132616062, 132616198, 132616796, 132617312, 132617365, 132617366, 132617633, 132618010, 132618022, 132618169, 132618232, 132618350, 132618364, 132618367, 132618497, 132618552, 132618561, 132618580, 132618690, 132620195, 132620313, 132621240, 132621299, 132621402, 132621437, 132621573, 132621579, 132621978, 132622347, 132622639, 132622948, 132622950, 132623121, 132623205, 132623692, 132623830, 132623849, 132623949, 132624040, 132624049, 132624782, 132624989, 132626013, 132626015, 132626524, 132626721, 132627242, 132627256, 132627362, 132627363, 132627365, 132627366, 132627367, 132627370, 132628948, 132628949, 132628950, 132629196, 132629273, 132629362, 132630079, 132631131, 132631195, 132631370, 132631811, 132633400, 132634096, 132634097, 132634130, 132634363, 132635608, 132636633, 132636634, 132637897, 132638523, 132638695, 132638696, 132638698, 132638699, 132638700, 132638701, 132638706, 132638707, 132640107, 132640436, 132640437, 132640580, 132640581, 132640582, 132640767, 132641889, 132642176, 132642177, 132642344, 132642693, 132643566, 132643567; peroxiredoxin 6: 132633341.
5-Hydroxyferuloyl-CoA <=> Sinapoyl-CoA. 5-Hydroxyferuloyl-CoA + S-Adenosyl-L-methionine <=> Sinapoyl-CoA + S-Adenosyl-L-homocysteine (R06578, EC 2.1.1.104). Catalysed by caffeoyl-CoA O-methyltransferase: 132599027, 132606507, 132609942, 132617324, 132622191, 132622192, 132623536, 132627190, 132629073.
Feruloyl-CoA <=> 6-Hydroxyferuloyl-CoA. Feruloyl-CoA + 2-Oxoglutarate + Oxygen <=> 6-Hydroxyferuloyl-CoA + Succinate + CO2 (R11549, EC 1.14.11.61). Catalysed by feruloyl-CoA 6-hydroxylase: 132600751, 132600753, 132604627, 132604630, 132617624, 132623405, 132628413, 132629292, 132629402.
Scopoletin <=> Scopolin. UDP-glucose + Scopoletin <=> UDP + Scopolin (R03594, EC 2.4.1.128). Catalysed by scopoletin glucosyltransferase: 132599015, 132599016.
Scopoletin <=> Fraxetin. Scopoletin + 2-Oxoglutarate + Oxygen <=> Fraxetin + Succinate + CO2 (R12222, EC 1.14.11.60). Catalysed by scopoletin 8-hydroxylase: 132644063.
Fraxetin <=> Sideretin. Fraxetin + [Reduced NADPH---hemoprotein reductase] + Oxygen <=> Sideretin + [Oxidized NADPH---hemoprotein reductase] + H2O (R12223, EC 1.14.14.164). Catalysed by fraxetin 5-hydroxylase: 132602552.
Ferulate <=> 5-Hydroxyferulic acid. Ferulate + NADPH + H+ + Oxygen <=> 5-Hydroxyferulic acid + NADP+ + H2O (R07440, EC 1.14.13.-). Catalysed by ferulate-5-hydroxylase: 132618780, 132621675.
5-Hydroxyferulic acid <=> Sinapate. S-Adenosyl-L-methionine + 5-Hydroxyferulic acid <=> S-Adenosyl-L-homocysteine + Sinapate (R02379, EC 2.1.1.68). Catalysed by caffeic acid 3-O-methyltransferase / acetylserotonin O-methyltransferase / flavone 3'-O-methyltransferase: 132604937, 132607228, 132626646, 132626663, 132631985, 132632002, 132632190.
Sinapate <=> Sinapoyl-CoA. ATP + Sinapate + CoA <=> AMP + Diphosphate + Sinapoyl-CoA (R02221, EC 6.2.1.12). Catalysed by 4-coumarate--CoA ligase: 132599227, 132600449, 132602796, 132603613, 132616475, 132616477, 132621398, 132632245, 132632506, 132633116, 132635382, 132635383.
5-Hydroxyferulic acid <=> 5-Hydroxyferuloyl-CoA. 5-Hydroxyferulic acid + CoA + ATP <=> 5-Hydroxyferuloyl-CoA + AMP + Diphosphate (R06583, EC 6.2.1.12). Catalysed by 4-coumarate--CoA ligase: 132599227, 132600449, 132602796, 132603613, 132616475, 132616477, 132621398, 132632245, 132632506, 132633116, 132635382, 132635383.
L-Tyrosine <=> 3,4-Dihydroxy-L-phenylalanine. Oxygen + 2 L-Tyrosine <=> 2 3,4-Dihydroxy-L-phenylalanine (R00031, EC 1.10.3.1). Catalysed by polyphenol oxidase: 132603736, 132605802, 132623595, 132635517, 132635526, 132635530, 132635531, 132635535, 132635536, 132635540, 132635546, 132635548, 132635549, 132635552, 132638271, 132638272.
3,4-Dihydroxy-L-phenylalanine <=> Dopamine. 3,4-Dihydroxy-L-phenylalanine <=> Dopamine + CO2 (R02080, EC 4.1.1.28). Catalysed by aromatic-L-amino-acid/L-tryptophan decarboxylase: 132610369, 132618838.
Dopamine <=> 3,4-Dihydroxyphenylacetaldehyde. Dopamine + H2O + Oxygen <=> 3,4-Dihydroxyphenylacetaldehyde + Ammonia + Hydrogen peroxide (R04300, EC 1.4.3.21). Catalysed by primary-amine oxidase: 132601628, 132601647, 132611042, 132611043, 132618551, 132635052, 132636385, 132641132.
L-Tyrosine <=> 3-(4-Hydroxyphenyl)pyruvate. L-Tyrosine + 2-Oxoglutarate <=> 3-(4-Hydroxyphenyl)pyruvate + L-Glutamate (R00734, EC 2.6.1.1, 2.6.1.5, 2.6.1.9). Catalysed by aspartate aminotransferase, chloroplastic: 132636128; tyrosine aminotransferase: 132602514, 132614388, 132617657, 132617934, 132618165, 132618985, 132627334, 132628881; histidinol-phosphate aminotransferase: 132614218; aspartate aminotransferase, cytoplasmic: 132603398, 132635654; aspartate aminotransferase, mitochondrial: 132606747, 132617837; bifunctional aspartate aminotransferase and glutamate/aspartate-prephenate aminotransferase: 132614443.
L-Tyrosine <=> Tyramine. L-Tyrosine <=> Tyramine + CO2 (R00736, EC 4.1.1.28). Catalysed by aromatic-L-amino-acid/L-tryptophan decarboxylase: 132610369, 132618838.
Caffeic aldehyde <=> Caffeoyl-CoA. Caffeic aldehyde + CoA + NADP+ <=> Caffeoyl-CoA + NADPH + H+ (R01941, EC 1.2.1.44). Catalysed by cinnamoyl-CoA reductase: 132598990, 132633020.
Caffeic aldehyde <=> Caffeyl alcohol. Caffeic aldehyde + NADPH + H+ <=> Caffeyl alcohol + NADP+ (R06571, EC 1.1.1.195). Catalysed by cinnamyl-alcohol dehydrogenase: 132598991, 132599702, 132603781, 132606273, 132607928, 132611392, 132623891.
Caffeyl alcohol <=> Coniferyl alcohol. Caffeyl alcohol + S-Adenosyl-L-methionine <=> Coniferyl alcohol + S-Adenosyl-L-homocysteine (R06575, EC 2.1.1.68). Catalysed by caffeic acid 3-O-methyltransferase / acetylserotonin O-methyltransferase / flavone 3'-O-methyltransferase: 132604937, 132607228, 132626646, 132626663, 132631985, 132632002, 132632190.
Coniferyl alcohol <=> Coniferin. UDP-glucose + Coniferyl alcohol <=> UDP + Coniferin (R02594, EC 2.4.1.111). Catalysed by coniferyl-alcohol glucosyltransferase: 132622667, 132623644, 132623647, 132624927.
Coniferyl alcohol <=> Guaiacyl lignin (R02596, EC 1.11.1.7). Catalysed by peroxidase: 132598757, 132598775, 132598776, 132599058, 132600102, 132600178, 132602573, 132603371, 132603905, 132604169, 132604291, 132605282, 132605288, 132605290, 132605292, 132605407, 132606400, 132606754, 132607525, 132611401, 132611416, 132612284, 132613127, 132614121, 132614378, 132614412, 132614498, 132614591, 132614799, 132615615, 132615682, 132616062, 132616198, 132616796, 132617312, 132617365, 132617366, 132617633, 132618010, 132618022, 132618169, 132618232, 132618350, 132618364, 132618367, 132618497, 132618552, 132618561, 132618580, 132618690, 132620195, 132620313, 132621240, 132621299, 132621402, 132621437, 132621573, 132621579, 132621978, 132622347, 132622639, 132622948, 132622950, 132623121, 132623205, 132623692, 132623830, 132623849, 132623949, 132624040, 132624049, 132624782, 132624989, 132626013, 132626015, 132626524, 132626721, 132627242, 132627256, 132627362, 132627363, 132627365, 132627366, 132627367, 132627370, 132628948, 132628949, 132628950, 132629196, 132629273, 132629362, 132630079, 132631131, 132631195, 132631370, 132631811, 132633400, 132634096, 132634097, 132634130, 132634363, 132635608, 132636633, 132636634, 132637897, 132638523, 132638695, 132638696, 132638698, 132638699, 132638700, 132638701, 132638706, 132638707, 132640107, 132640436, 132640437, 132640580, 132640581, 132640582, 132640767, 132641889, 132642176, 132642177, 132642344, 132642693, 132643566, 132643567; peroxiredoxin 6: 132633341.
Coniferyl alcohol <=> 5-Hydroxyconiferyl alcohol. Coniferyl alcohol + NADPH + H+ + Oxygen <=> 5-Hydroxyconiferyl alcohol + NADP+ + H2O (R06573, EC 1.14.13.-). Catalysed by ferulate-5-hydroxylase: 132618780, 132621675.
Caffeic aldehyde <=> Coniferyl aldehyde. Caffeic aldehyde + S-Adenosyl-L-methionine <=> Coniferyl aldehyde + S-Adenosyl-L-homocysteine (R06574, EC 2.1.1.68). Catalysed by caffeic acid 3-O-methyltransferase / acetylserotonin O-methyltransferase / flavone 3'-O-methyltransferase: 132604937, 132607228, 132626646, 132626663, 132631985, 132632002, 132632190.
Coniferyl aldehyde <=> Ferulate. Coniferyl aldehyde + H2O + NAD+ <=> Ferulate + NADH + H+ (R05700, EC 1.2.1.68). Catalysed by coniferyl-aldehyde dehydrogenase: 132636780, 132636781.
Coniferyl aldehyde <=> Ferulate. Coniferyl aldehyde + H2O + NADP+ <=> Ferulate + NADPH + H+ (R05701, EC 1.2.1.68). Catalysed by coniferyl-aldehyde dehydrogenase: 132636780, 132636781.
4-Coumaryl alcohol <=> 4-Hydroxycinnamyl alcohol 4-D-glucoside. UDP-glucose + 4-Coumaryl alcohol <=> UDP + 4-Hydroxycinnamyl alcohol 4-D-glucoside (R04005, EC 2.4.1.111). Catalysed by coniferyl-alcohol glucosyltransferase: 132622667, 132623644, 132623647, 132624927.
4-Coumaryl alcohol <=> p-Hydroxyphenyl lignin (R04007, EC 1.11.1.7). Catalysed by peroxidase: 132598757, 132598775, 132598776, 132599058, 132600102, 132600178, 132602573, 132603371, 132603905, 132604169, 132604291, 132605282, 132605288, 132605290, 132605292, 132605407, 132606400, 132606754, 132607525, 132611401, 132611416, 132612284, 132613127, 132614121, 132614378, 132614412, 132614498, 132614591, 132614799, 132615615, 132615682, 132616062, 132616198, 132616796, 132617312, 132617365, 132617366, 132617633, 132618010, 132618022, 132618169, 132618232, 132618350, 132618364, 132618367, 132618497, 132618552, 132618561, 132618580, 132618690, 132620195, 132620313, 132621240, 132621299, 132621402, 132621437, 132621573, 132621579, 132621978, 132622347, 132622639, 132622948, 132622950, 132623121, 132623205, 132623692, 132623830, 132623849, 132623949, 132624040, 132624049, 132624782, 132624989, 132626013, 132626015, 132626524, 132626721, 132627242, 132627256, 132627362, 132627363, 132627365, 132627366, 132627367, 132627370, 132628948, 132628949, 132628950, 132629196, 132629273, 132629362, 132630079, 132631131, 132631195, 132631370, 132631811, 132633400, 132634096, 132634097, 132634130, 132634363, 132635608, 132636633, 132636634, 132637897, 132638523, 132638695, 132638696, 132638698, 132638699, 132638700, 132638701, 132638706, 132638707, 132640107, 132640436, 132640437, 132640580, 132640581, 132640582, 132640767, 132641889, 132642176, 132642177, 132642344, 132642693, 132643566, 132643567; peroxiredoxin 6: 132633341.
5-O-Caffeoylshikimic acid <=> Caffeate. 5-O-Caffeoylshikimic acid + H2O <=> Caffeate + Shikimate (R10701, EC 3.1.1.-). Catalysed by caffeoylshikimate esterase: 132609736, 132613825, 132622115, 132633317, 132641765.
Sinapoyl aldehyde <=> Sinapoyl-CoA. Sinapoyl aldehyde + CoA + NADP+ <=> Sinapoyl-CoA + NADPH + H+ (R02220, EC 1.2.1.44). Catalysed by cinnamoyl-CoA reductase: 132598990, 132633020.
Sinapoyl aldehyde <=> Sinapate. Sinapoyl aldehyde + NAD+ + H2O <=> Sinapate + NADH + H+ (R07441, EC 1.2.1.68). Catalysed by coniferyl-aldehyde dehydrogenase: 132636780, 132636781.
Sinapoyl aldehyde <=> Sinapate. Sinapoyl aldehyde + NADP+ + H2O <=> Sinapate + NADPH + H+ (R07442, EC 1.2.1.68). Catalysed by coniferyl-aldehyde dehydrogenase: 132636780, 132636781.
Geranylgeranyl diphosphate <=> Phytyl diphosphate. Geranylgeranyl diphosphate + 3 H+ + 3 NADPH <=> Phytyl diphosphate + 3 NADP+ (R02063, EC 1.3.1.83). Catalysed by geranylgeranyl diphosphate/geranylgeranyl-bacteriochlorophyllide a reductase: 132632936, 132644837.
Geranylgeranyl diphosphate <=> all-trans-Nonaprenyl diphosphate. Geranylgeranyl diphosphate + 5 Isopentenyl diphosphate <=> all-trans-Nonaprenyl diphosphate + 5 Diphosphate (R09251, EC 2.5.1.85). Catalysed by all-trans-nonaprenyl-diphosphate synthase: 132617245.
Geranylgeranyl diphosphate <=> (E,E)-Geranyllinalool. Geranylgeranyl diphosphate + H2O <=> (E,E)-Geranyllinalool + Diphosphate (R10533, EC 4.2.3.144). Catalysed by geranyllinalool synthase: 132618871.
(E,E)-Geranyllinalool <=> (E,E)-4,8,12-Trimethyltrideca-1,3,7,11-tetraene. (E,E)-Geranyllinalool + [Reduced NADPH---hemoprotein reductase] + Oxygen <=> (E,E)-4,8,12-Trimethyltrideca-1,3,7,11-tetraene + But-3-en-2-one + [Oxidized NADPH---hemoprotein reductase] + 2 H2O (R10562, EC 1.14.14.58). Catalysed by trimethyltridecatetraene/dimethylnonatriene synthase: 132610493, 132611749.
ent-7alpha-Hydroxykaur-16-en-19-oic acid <=> 6beta,7beta-Dihydroxykaurenoic acid. ent-7alpha-Hydroxykaur-16-en-19-oic acid + [Reduced NADPH---hemoprotein reductase] + Oxygen <=> 6beta,7beta-Dihydroxykaurenoic acid + [Oxidized NADPH---hemoprotein reductase] + H2O (R06296, EC 1.14.14.107). Catalysed by ent-kaurenoic acid monooxygenase: 132609747, 132615234, 132645157.
all-trans-Neurosporene <=> beta-Zeacarotene (R04801, EC 5.5.1.19). Catalysed by lycopene beta-cyclase: 132607458.
Dimethylallyl diphosphate <=> tRNA containing 6-isopentenyladenosine. Dimethylallyl diphosphate + tRNA adenine <=> Diphosphate + tRNA containing 6-isopentenyladenosine (R01122, EC 2.5.1.75). Catalysed by tRNA dimethylallyltransferase: 132600540, 132636433.
cis-Zeatin <=> O-beta-D-Glucopyranosyl-cis-zeatin. UDP-glucose + cis-Zeatin <=> UDP + O-beta-D-Glucopyranosyl-cis-zeatin (R07260, EC 2.4.1.215). Catalysed by cis-zeatin O-glucosyltransferase: 132600509, 132602811, 132607413, 132607414, 132607476, 132607479, 132608344, 132613936, 132613937, 132614533, 132614534, 132614536, 132614537, 132615749, 132615751, 132615752, 132615754, 132615755, 132628385, 132636997, 132636999, 132640414, 132640422.
Dimethylallyl diphosphate <=> N6-(delta2-Isopentenyl)-adenosine 5'-monophosphate. Dimethylallyl diphosphate + AMP <=> Diphosphate + N6-(delta2-Isopentenyl)-adenosine 5'-monophosphate (R04038, EC 2.5.1.27). Catalysed by adenylate dimethylallyltransferase (cytokinin synthase): 132599855, 132600253, 132611039, 132616115, 132626794, 132642782.
N6-(delta2-Isopentenyl)-adenosine 5'-monophosphate <=> trans-Zeatin riboside monophosphate. N6-(delta2-Isopentenyl)-adenosine 5'-monophosphate + [Reduced NADPH---hemoprotein reductase] + Oxygen <=> trans-Zeatin riboside monophosphate + [Oxidized NADPH---hemoprotein reductase] + H2O (R08055). Catalysed by cytokinin trans-hydroxylase: 132623969.
Dihydrozeatin <=> Dihydrozeatin-O-glucoside. Dihydrozeatin + UDP-glucose <=> Dihydrozeatin-O-glucoside + UDP (R08076, EC 2.4.1.-). Catalysed by UDP-glucosyltransferase 73C: 132602850, 132602858, 132606919, 132606920, 132607137, 132607140, 132633665, 132633694.
N6-(Delta2-Isopentenyl)-adenine <=> Adenine. N6-(Delta2-Isopentenyl)-adenine + H2O + Acceptor <=> Adenine + 3-Methyl-2-butenal + Reduced acceptor (R05708, EC 1.5.99.12). Catalysed by cytokinin dehydrogenase: 132602050, 132605487, 132613752, 132618102, 132628065, 132635977, 132636882, 132636886, 132638797, 132638798, 132644832.
Dimethylallyl diphosphate <=> Isopentenyladenosine-5'-triphosphate. Dimethylallyl diphosphate + ATP <=> Isopentenyladenosine-5'-triphosphate + Diphosphate (R08051, EC 2.5.1.112). Catalysed by adenylate dimethylallyltransferase (cytokinin synthase): 132599855, 132600253, 132611039, 132616115, 132626794, 132642782.
Isopentenyladenosine-5'-triphosphate <=> trans-Zeatin riboside triphosphate. Isopentenyladenosine-5'-triphosphate + [Reduced NADPH---hemoprotein reductase] + Oxygen <=> trans-Zeatin riboside triphosphate + [Oxidized NADPH---hemoprotein reductase] + H2O (R08053). Catalysed by cytokinin trans-hydroxylase: 132623969.
Dimethylallyl diphosphate <=> 1-Hydroxy-2-methyl-2-butenyl 4-diphosphate. Dimethylallyl diphosphate + 2 Oxidized ferredoxin + H2O <=> 1-Hydroxy-2-methyl-2-butenyl 4-diphosphate + 2 Reduced ferredoxin + 2 H+ (R08210, EC 1.17.7.4). Catalysed by 4-hydroxy-3-methylbut-2-en-1-yl diphosphate reductase: 132599139.
Menaquinone <=> Menaquinol. Menaquinone + H+ + NADH <=> Menaquinol + NAD+ (R02964, EC 1.6.5.2). Catalysed by NAD(P)H dehydrogenase (quinone): 132599152, 132606140, 132617472, 132622741, 132623118, 132627703, 132628460.
Phylloquinol <=> Phylloquinone. Phylloquinone + NADH + H+ <=> Phylloquinol + NAD+ (R03816, EC 1.6.5.2). Catalysed by NAD(P)H dehydrogenase (quinone): 132599152, 132606140, 132617472, 132622741, 132623118, 132627703, 132628460.
L-Glutamate <=> 2-Oxoglutarate. 2 L-Glutamate + NAD+ <=> L-Glutamine + 2-Oxoglutarate + NADH + H+ (R00093, EC 1.4.1.14). Catalysed by glutamate synthase (NADH): 132632063.
2-Oxoglutarate <=> Succinyl-CoA. 2-Oxoglutarate + CoA + NAD+ <=> Succinyl-CoA + CO2 + NADH + H+ (R08549, EC 1.2.1.105). Catalysed by 2-oxoglutarate dehydrogenase E1 component: 132615740, 132640175; dihydrolipoyl dehydrogenase: 132598429, 132604479, 132640319, 132640331; 2-oxoglutarate dehydrogenase E2 component (dihydrolipoamide succinyltransferase): 132616629, 132636335.
L-Glutamate <=> L-Glutamyl 5-phosphate. ATP + L-Glutamate <=> ADP + L-Glutamyl 5-phosphate (R00239, EC 2.7.2.11). Catalysed by delta-1-pyrroline-5-carboxylate synthetase: 132606142, 132608787.
L-Glutamate <=> N-Acetyl-L-glutamate. Acetyl-CoA + L-Glutamate <=> CoA + N-Acetyl-L-glutamate (R00259, EC 2.3.1.1). Catalysed by glutamate N-acetyltransferase / amino-acid N-acetyltransferase: 132630245; amino-acid N-acetyltransferase: 132620413, 132623924.
N-Acetyl-L-glutamate <=> N-Acetyl-L-glutamate 5-phosphate. ATP + N-Acetyl-L-glutamate <=> ADP + N-Acetyl-L-glutamate 5-phosphate (R02649, EC 2.7.2.8). Catalysed by acetylglutamate kinase: 132613509.
Uroporphyrinogen I <=> Coproporphyrinogen I. Uroporphyrinogen I <=> Coproporphyrinogen I + 4 CO2 (R04972, EC 4.1.1.37). Catalysed by uroporphyrinogen decarboxylase: 132629085, 132638107.
Coproporphyrinogen III <=> Coproporphyrin III. Coproporphyrinogen III + 3 Oxygen <=> Coproporphyrin III + 3 Hydrogen peroxide (R04178, EC 1.3.3.15). Catalysed by protoporphyrinogen/coproporphyrinogen III oxidase: 132616532, 132644882.
Protoporphyrin <=> Magnesium protoporphyrin. ATP + Protoporphyrin + Magnesium cation + H2O <=> ADP + Orthophosphate + Magnesium protoporphyrin + 2 H+ (R03877, EC 6.6.1.1). Catalysed by magnesium chelatase subunit H: 132614032; magnesium chelatase subunit D: 132614258; magnesium chelatase subunit I: 132630944.
Magnesium protoporphyrin <=> Magnesium protoporphyrin monomethyl ester. S-Adenosyl-L-methionine + Magnesium protoporphyrin <=> S-Adenosyl-L-homocysteine + Magnesium protoporphyrin monomethyl ester (R04237, EC 2.1.1.11). Catalysed by magnesium-protoporphyrin O-methyltransferase: 132633159.
Magnesium protoporphyrin monomethyl ester <=> 13(1)-Hydroxy-magnesium-protoporphyrin IX 13-monomethyl ester. Magnesium protoporphyrin monomethyl ester + NADPH + H+ + Oxygen <=> 13(1)-Hydroxy-magnesium-protoporphyrin IX 13-monomethyl ester + NADP+ + H2O (R06265, EC 1.14.13.81). Catalysed by magnesium-protoporphyrin IX monomethyl ester (oxidative) cyclase: 132607602.
13(1)-Hydroxy-magnesium-protoporphyrin IX 13-monomethyl ester <=> 13(1)-Oxo-magnesium-protoporphyrin IX 13-monomethyl ester. 13(1)-Hydroxy-magnesium-protoporphyrin IX 13-monomethyl ester + NADPH + H+ + Oxygen <=> 13(1)-Oxo-magnesium-protoporphyrin IX 13-monomethyl ester + NADP+ + 2 H2O (R06266, EC 1.14.13.81). Catalysed by magnesium-protoporphyrin IX monomethyl ester (oxidative) cyclase: 132607602.
13(1)-Oxo-magnesium-protoporphyrin IX 13-monomethyl ester <=> Divinylprotochlorophyllide. 13(1)-Oxo-magnesium-protoporphyrin IX 13-monomethyl ester + NADPH + H+ + Oxygen <=> Divinylprotochlorophyllide + NADP+ + 2 H2O (R06267, EC 1.14.13.81). Catalysed by magnesium-protoporphyrin IX monomethyl ester (oxidative) cyclase: 132607602.
Heme <=> Heme O. Heme + H2O + trans,trans-Farnesyl diphosphate <=> Heme O + Diphosphate (R07411, EC 2.5.1.141). Catalysed by heme o synthase: 132645872.
Heme O <=> Heme A. Heme O + H2O + 2 Acceptor <=> Heme A + 2 Reduced acceptor (R07412, EC 1.17.99.9). Catalysed by heme a synthase: 132614928.
Heme <=> Biliverdin. Heme + 6 Reduced ferredoxin + 3 Oxygen + 6 H+ <=> Biliverdin + Fe2+ + CO + 6 Oxidized ferredoxin + 3 H2O (R11579, EC 1.14.15.20). Catalysed by heme oxygenase (biliverdin-producing, ferredoxin): 132636956.
3-Phospho-D-glycerate <=> 3-Phospho-D-glyceroyl phosphate. ATP + 3-Phospho-D-glycerate <=> ADP + 3-Phospho-D-glyceroyl phosphate (R01512, EC 2.7.2.3). Catalysed by phosphoglycerate kinase: 132616595, 132616742, 132630015, 132634036.
3-Phospho-D-glycerate <=> 3-Phosphonooxypyruvate. 3-Phospho-D-glycerate + NAD+ <=> 3-Phosphonooxypyruvate + NADH + H+ (R01513, EC 1.1.1.95). Catalysed by D-3-phosphoglycerate dehydrogenase / 2-oxoglutarate reductase: 132606503, 132631371, 132633577.
L-Serine <=> Pyruvate. L-Serine <=> Pyruvate + Ammonia (R00220, EC 4.3.1.19). Catalysed by threonine dehydratase: 132605343, 132607149, 132629953.
L-Serine <=> O-Phospho-L-serine. O-Phospho-L-serine + H2O <=> L-Serine + Orthophosphate (R00582, EC 3.1.3.3). Catalysed by phosphoserine phosphatase: 132605899.
O-Phospho-L-serine <=> 3-Phosphonooxypyruvate. O-Phospho-L-serine + 2-Oxoglutarate <=> 3-Phosphonooxypyruvate + L-Glutamate (R04173, EC 2.6.1.52). Catalysed by phosphoserine aminotransferase: 132621840.
L-Cystathionine <=> L-Homocysteine. L-Cystathionine + H2O <=> L-Homocysteine + Ammonia + Pyruvate (R01286, EC 4.4.1.13). Catalysed by cysteine-S-conjugate beta-lyase: 132607436.
2-(2'-Methylthio)ethylmalic acid <=> 3-(2'-Methylthio)ethylmalic acid (R08620, EC 4.2.1.170). Catalysed by 3-isopropylmalate/(R)-2-methylmalate dehydratase large subunit: 132609964, 132611621, 132616922, 132641775.
2-Oxo-5-methylthiopentanoic acid <=> Homomethionine. 2-Oxo-5-methylthiopentanoic acid + L-Amino acid <=> Homomethionine + 2-Oxo acid (R08622, EC 2.6.1.-). Catalysed by branched-chain amino acid aminotransferase: 132604047, 132604048, 132616837, 132622554, 132627717, 132627718.
4-Methylthiobutylthiohydroximate <=> 3-Methylthiopropyl-desulfoglucosinolate. 4-Methylthiobutylthiohydroximate + UDP-glucose <=> 3-Methylthiopropyl-desulfoglucosinolate + UDP (R08668, EC 2.4.1.195). Catalysed by N-hydroxythioamide S-beta-glucosyltransferase: 132641414, 132641416.
L-Homocysteine <=> L-Methionine. 5-Methyltetrahydropteroyltri-L-glutamate + L-Homocysteine <=> Tetrahydropteroyltri-L-glutamate + L-Methionine (R04405, EC 2.1.1.14). Catalysed by 5-methyltetrahydropteroyltriglutamate--homocysteine methyltransferase: 132607271, 132607617, 132626306.
L-Homocysteine <=> L-Methionine. S-Methyl-L-methionine + L-Homocysteine <=> 2 L-Methionine (R11063, EC 2.1.1.10). Catalysed by homocysteine S-methyltransferase: 132609295, 132610829.
2-Phospho-D-glycerate <=> Phosphoenolpyruvate. 2-Phospho-D-glycerate <=> Phosphoenolpyruvate + H2O (R00658, EC 4.2.1.11). Catalysed by enolase 1/2/3: 132605996, 132607160, 132629914, 132632804.
2-Phospho-D-glycerate <=> 3-Phospho-D-glycerate (R01518, EC 5.4.2.11, 5.4.2.12). Catalysed by 2,3-bisphosphoglycerate-dependent phosphoglycerate mutase: 132615331, 132627462; 2,3-bisphosphoglycerate-independent phosphoglycerate mutase: 132620330; 2,3-bisphosphoglycerate-dependent phosphoglycerate mutase: 132623384.
Ammonia <=> L-Glutamine. L-Glutamine + H2O <=> L-Glutamate + Ammonia (R00256, EC 6.3.5.5). Catalysed by carbamoyl-phosphate synthase large subunit: 132605173; carbamoyl-phosphate synthase small subunit: 132636878, 132636879.
L-Proline <=> (S)-1-Pyrroline-5-carboxylate. L-Proline + NAD+ <=> (S)-1-Pyrroline-5-carboxylate + NADH + H+ (R01248, EC 1.5.1.2). Catalysed by pyrroline-5-carboxylate reductase: 132625169.
L-Proline <=> (S)-1-Pyrroline-5-carboxylate. L-Proline + NADP+ <=> (S)-1-Pyrroline-5-carboxylate + NADPH + H+ (R01251, EC 1.5.1.2). Catalysed by pyrroline-5-carboxylate reductase: 132625169.
L-Proline <=> (S)-1-Pyrroline-5-carboxylate. L-Proline + Quinone <=> (S)-1-Pyrroline-5-carboxylate + Hydroquinone (R01253, EC 1.5.5.2). Catalysed by proline dehydrogenase: 132621099, 132622364.
ATP + Glycerol <=> ADP + sn-Glycerol 3-phosphate (R00847, EC 2.7.1.30). Catalysed by glycerol kinase: 132633072.
Links sn-Glycerol 3-phosphate and Glycerol. sn-Glycerol 3-phosphate + H2O <=> Glycerol + Orthophosphate (R00841, EC 3.1.3.21). Catalysed by (DL)-glycerol-3-phosphatase: 132603423.
ADP <=> ATP. ATP + H2O <=> ADP + Orthophosphate (R00086, EC 3.6.1.15, 3.6.1.5). Catalysed by apyrase: 132642079; nucleoside-triphosphatase: 132618415; apyrase: 132604294, 132604399, 132604400, 132606297, 132609243.
Links 1-Acylglycerol and Glycerol. 1-Acylglycerol + H2O <=> Glycerol + Fatty acid (R01351, EC 3.1.1.23). Catalysed by acylglycerol lipase: 132617714, 132623382, 132624017, 132624667, 132632348.
Links D-Glyceraldehyde and D-Glycerate. D-Glyceraldehyde + NAD+ + H2O <=> D-Glycerate + NADH + H+ (R01752, EC 1.2.1.3). Catalysed by aldehyde dehydrogenase (NAD+): 132604499, 132624156, 132624824, 132624825, 132626528, 132632772, 132641369, 132641449; aldehyde dehydrogenase family 7 member A1: 132610006, 132633524.
Links Triacylglycerol and 1,2-Diacyl-sn-glycerol. Triacylglycerol + H2O <=> 1,2-Diacyl-sn-glycerol + Fatty acid (R02250, EC 3.1.1.3). Catalysed by TAG lipase / steryl ester hydrolase / phospholipase A2 / LPA acyltransferase: 132605498, 132607429.
1,2-Diacyl-sn-glycerol <=> Phosphatidate. Phosphatidate + H2O <=> 1,2-Diacyl-sn-glycerol + Orthophosphate (R02239, EC 3.1.3.4). Catalysed by phosphatidate phosphatase LPIN: 132607076, 132627872, 132630168; diacylglycerol diphosphate phosphatase / phosphatidate phosphatase: 132614178, 132623786, 132625789, 132641685, 132641686, 132641687, 132641688, 132642739, 132642743.
Phosphatidylserine <=> Phosphatidylethanolamine. Phosphatidylserine <=> Phosphatidylethanolamine + CO2 (R02055, EC 4.1.1.65). Catalysed by phosphatidylserine decarboxylase: 132598758, 132641022.
Phosphatidylethanolamine <=> Phosphatidate. Phosphatidylethanolamine + H2O <=> Ethanolamine + Phosphatidate (R02051, EC 3.1.4.4). Catalysed by phospholipase D1/2: 132598714, 132600143, 132623294, 132624889, 132625017, 132626672, 132628158, 132632989, 132633021, 132633457, 132634987, 132635798, 132636212, 132645645, 132645998; phospholipase D3/4: 132635632.
Phosphatidate <=> CDP-diacylglycerol. CTP + Phosphatidate <=> Diphosphate + CDP-diacylglycerol (R01799, EC 2.7.7.41). Catalysed by phosphatidate cytidylyltransferase: 132616776, 132617438, 132645740.
Phosphatidylcholine <=> Phosphatidate. Phosphatidylcholine + H2O <=> Phosphatidate + Choline (R01310, EC 3.1.4.4). Catalysed by phospholipase D1/2: 132598714, 132600143, 132623294, 132624889, 132625017, 132626672, 132628158, 132632989, 132633021, 132633457, 132634987, 132635798, 132636212, 132645645, 132645998; phospholipase D3/4: 132635632.
